Reactions with no subsystem in Homo sapiens (part 1 of 5)
Subsystem of organ_specific_metabolic_network_Adipose_Aggregate (cfoguet/cobrafunctions), a genome-scale metabolic model of Homo sapiens. It holds 864 reactions and 1045 genes.

1. Fatty Acyl Coenzyme A Desaturase (N-C22:5CoA -> N-C22:6CoA) (Adipocytes_DESAT22_2p)
   (7Z,10Z,13Z,16Z,19Z)-docosapentaenoyl-CoA + H+ + NADH + O2 → (4Z,7Z,10Z,13Z,16Z,19Z)-docosahexaenoyl-CoA + 2 H2O + NAD+  (compartment x)

2. Beta Oxidation of Long Chain Fatty Acid (Adipocytes_FAOXC226205x)
   (4Z,7Z,10Z,13Z,16Z,19Z)-docosahexaenoyl-CoA + CoA + H2O + NAD+ → (5Z,8Z,11Z,14Z,17Z)-eicosapentaenoyl-CoA + acetyl-CoA + H+ + NADH  (compartment x)
   Genes: (ACAA1 and HSD17B4 and ACOX1) or (ACAA1 and EHHADH and ACOX1)

3. Beta Oxidation of Long Chain Fatty Acid (Adipocytes_FAOXC2051843x)
   (5Z,8Z,11Z,14Z,17Z)-eicosapentaenoyl-CoA + CoA + H2O + NAD+ → (6Z,9Z,12Z,15Z)-octadecatetraenoyl-CoA + acetyl-CoA + H+ + NADH  (compartment x)
   Genes: (ACAA1 and EHHADH and ACOX1) or (ACAA1 and HSD17B4 and ACOX1)

4. Beta Oxidation of Long Chain Fatty Acid (Adipocytes_FAOXC18480x)
   (6Z,9Z,12Z,15Z)-octadecatetraenoyl-CoA + 5 CoA + 5 H2O + 5 NAD+ + O2 → 5 acetyl-CoA + 5 H+ + H2O2 + 5 NADH + octanoyl-CoA  (compartment x)
   Genes: (ACAA1 and HSD17B4 and ACOX1) or (ACAA1 and EHHADH and ACOX1)

5. Carnitine O-Acetyltransferase, Reverse Direction, Peroxisomal (Adipocytes_CSNATp)
   CoA + O-acetylcarnitine ⇌ acetyl-CoA + L-carnitine  (compartment x)
   Genes: CRAT

6. Acetyl Coenzyme A C-Acetyltransferase (Adipocytes_ACACT1x)
   2 acetyl-CoA → acetoacetyl-CoA + CoA  (compartment x)
   Genes: ACAT2

7. (S)-3-Hydroxy-3-Methylglutaryl Coenzyme A Acetoacetyl Coenzyme A-Lyase (Coa-Acetylating) Synthesis And Degradation of Ketone Bodies Valine, Leucine And Isoleucine Degradation (Adipocytes_r0463)
   acetoacetyl-CoA + acetyl-CoA + H2O → CoA + H+ + HMG-CoA  (compartment x)
   Genes: HMGCS1

8. (R)-Mevalonate:NADP+ Oxidoreductase (Coa Acylating) (Adipocytes_HMR_4630)
   2 H+ + HMG-CoA + 2 NADPH → (R)-mevalonate + CoA + 2 NADP+  (compartment x)
   Genes: HMGCR

9. Mevalonate Kinase (ATP) (Adipocytes_MEVK1x)
   (R)-mevalonate + ATP → (R)-5-phosphomevalonate + ADP + H+  (compartment x)
   Genes: MVK

10. Phosphomevalonate Kinase (Adipocytes_PMEVKx)
   (R)-5-phosphomevalonate + ATP → (R)-5-diphosphomevalonate + ADP  (compartment x)
   Genes: PMVK

11. Diphosphomevalonate Decarboxylase (Adipocytes_DPMVDx)
   (R)-5-diphosphomevalonate + ATP → ADP + CO2 + isopentenyl-pPP + Pi  (compartment x)
   Genes: MVD

12. Isopentenyl-Diphosphate D-Isomerase (Adipocytes_IPDDIx)
   isopentenyl-pPP → dimethylallyl-PP  (compartment x)
   Genes: IDI1 or IDI2

13. Dimethylallyltranstransferase (Adipocytes_DMATTx)
   dimethylallyl-PP + isopentenyl-pPP → geranyl-PP + PPi  (compartment x)
   Genes: FDPS

14. Geranyltranstransferase (Adipocytes_GRTTx)
   geranyl-PP + isopentenyl-pPP → farnesyl-PP + PPi  (compartment x)
   Genes: FDPS

15. Octanoyl Coenzyme A:L-Carnitine O-Octanoyltransferase (Adipocytes_r0637)
   CoA + L-octanoylcarnitine ⇌ L-carnitine + octanoyl-CoA  (compartment x)
   Genes: CROT

16. Orotate Phosphoribosyltransferase (Adipocytes_ORPT)
   orotidine-5-phosphate + PPi ⇌ orotate + PRPP  (cytosol)
   Genes: UMPS

17. Glutamine Phosphoribosyldiphosphate Amidotransferase (Adipocytes_GLUPRT)
   glutamine + H2O + PRPP → 5-phosphoribosylamine + glutamate + PPi  (cytosol)
   Genes: PPAT

18. Phosphoribosylglycinamide Synthase (Adipocytes_PRAGSr)
   5-phosphoribosylamine + ATP + glycine → ADP + GAR + H+ + Pi  (cytosol)
   Genes: GART

19. Phosphoribosylglycinamide Formyltransferase (Adipocytes_GARFT)
   10-formyl-THF + GAR → H+ + N-formyl-GAR + THF  (cytosol)
   Genes: GART

20. Phosphoribosylformylglycinamidine Synthase (Adipocytes_PRFGS)
   ATP + glutamine + H2O + N-formyl-GAR → 5-phosphoribosylformylglycinamidine + ADP + glutamate + H+ + Pi  (cytosol)
   Genes: PFAS

21. 2- (Formamido)-N1- (5-Phosphoribosyl)Acetamidine Cyclo-Ligase (ADP-Forming) (Adipocytes_r0666)
   5-phosphoribosylformylglycinamidine + ATP → ADP + AIR + 2 H+ + Pi  (cytosol)
   Genes: GART

22. Phosphoribosylaminoimidazole Carboxylase (Adipocytes_AIRCr)
   AIR + CO2 → 5-phosphoribosyl-4-carboxy-5-aminoimidazole + H+  (cytosol)
   Genes: PAICS

23. Phosphoribosylaminoimidazolesuccinocarboxamide Synthase (Adipocytes_PRASCS)
   5-phosphoribosyl-4-carboxy-5-aminoimidazole + aspartate + ATP → ADP + H+ + Pi + SAICAR  (cytosol)
   Genes: PAICS

24. Adenylosuccinate Lyase (Adipocytes_ADSL2)
   SAICAR → AICAR + fumarate  (cytosol)
   Genes: TNRC6B or ADSL

25. Phosphoribosylaminoimidazolecarboxamide Formyltransferase (Adipocytes_AICART)
   10-formyl-THF + AICAR ⇌ FAICAR + THF  (cytosol)
   Genes: ATIC

26. IMP Cyclohydrolase (Adipocytes_IMPC)
   FAICAR ⇌ H2O + IMP  (cytosol)
   Genes: ATIC

27. IMP Dehydrogenase (Adipocytes_IMPD)
   H2O + IMP + NAD+ → H+ + NADH + xanthosine-5-phosphate  (cytosol)
   Genes: IMPDH1 or IMPDH2

28. GMP Synthase (Adipocytes_GMPS2)
   ATP + glutamine + H2O + xanthosine-5-phosphate → AMP + glutamate + GMP + 2 H+ + PPi  (cytosol)
   Genes: GMPS

29. L-Alanine Transaminase (Adipocytes_ALATA_L)
   AKG + alanine ⇌ glutamate + pyruvate  (cytosol)
   Genes: GPT

30. Biomass maintenance reaction without replication precursors (Adipocytes_biomass_maintenance)
   0.50563 alanine + 0.35926 arginine + 0.27942 asparagine + 0.35261 aspartate + 20.7045 ATP + 0.020401 cholesterol + 0.011658 CL pool + 0.039036 CTP + 0.046571 cysteine + 0.27519 glucose-6-phosphate + 0.38587 glutamate + 0.326 glutamine + 0.53889 glycine + 0.036117 GTP + 20.6508 H2O + 0.12641 histidine + 0.28608 isoleucine + 0.54554 leucine + 0.59211 lysine + 0.15302 methionine + 0.15446 PC-LD pool + 0.055374 PE-LD pool + 0.002914 PG-CL pool + 0.25947 phenylalanine + 0.023315 PI pool + 0.41248 proline + 0.005829 PS-LD pool + 0.39253 serine + 0.017486 SM pool + 0.31269 threonine + 0.013306 tryptophan + 0.15967 tyrosine + 0.053446 UTP + 0.35261 valine → 20.6508 ADP + 20.6508 H+ + 20.6508 Pi  (cytosol)

31. Alanine Transaminase (Adipocytes_RE2034C)
   (S)-2-aminobutanoate + AKG ⇌ 2-oxobutyrate + glutamate  (cytosol)
   Genes: GPT

32. 2-Hydroxybutyrate:NAD+ Oxidoreductase (Adipocytes_2HBO)
   2-hydroxybutyrate + NAD+ ⇌ 2-oxobutyrate + H+ + NADH  (cytosol)
   Genes: LDHB or UEVLD or LDHC or LDHAL6A or LDHAL6B

33. 2-Oxobutanoate Dehydrogenase, Cytosolic (Adipocytes_OBDHc)
   2-oxobutyrate + CoA + NAD+ → CO2 + NADH + propanoyl-CoA  (cytosol)

34. Production of Propionylcarnitine (Adipocytes_C30CPT1)
   CoA + O-propanoylcarnitine ⇌ L-carnitine + propanoyl-CoA  (cytosol)
   Genes: CPT1A or CPT1C or CPT1B

35. Carnitine O-Palmitoyltransferase (Adipocytes_LNLCCPT1)
   CoA + linoleic-carnitine ⇌ L-carnitine + linoleoyl-CoA  (cytosol)
   Genes: CPT1A or CPT1C or CPT1B

36. Carnitine O-Palmitoyltransferase (Adipocytes_ELAIDCPT1)
   (2E)-octadecenoyl-CoA + L-carnitine ⇌ (9E)-octadecenoylcarnitine + CoA  (cytosol)
   Genes: CPT1A or CPT1C or CPT1B

37. Palmitoyl Coenzyme A:L-Carnitine O-Palmitoyltransferase (Adipocytes_r0431)
   L-carnitine + malonyl-CoA → CoA + malonyl-carnitin  (cytosol)
   Genes: CPT1A or CPT1C or CPT1B

38. Production of Dodecanoylcarnitine (Adipocytes_C120CPT1)
   lauroyl-CoA + L-carnitine → CoA + Lauroyl Carnitine  (cytosol)
   Genes: CPT1A or CPT1C or CPT1B

39. Carnitine O-Acetyltransferase (Adipocytes_CSNATr)
   CoA + O-acetylcarnitine ⇌ acetyl-CoA + L-carnitine  (cytosol)
   Genes: CPT1A or CPT1C or CPT1B

40. Alkyl Glycerol Phosphocholine Acetyl Transferase (Adipocytes_PAFS)
   1-alkyl-2-lysoglycerol-3-phosphocholine + acetyl-CoA → 2-acetyl-1-alkyl-sn-glycero-3-phosphocholine + CoA  (cytosol)
   Genes: LPCAT2 or LPCAT1 or LPCAT4

41. Platelet-Activating Factor Acetylhydrolase (Adipocytes_PAFH)
   2-acetyl-1-alkyl-sn-glycero-3-phosphocholine + H2O → 1-alkyl-2-lysoglycerol-3-phosphocholine + acetate + H+  (cytosol)
   Genes: PAFAH1B1 or PAFAH1B3 or PAFAH2 or ASPG or PAFAH1B2

42. Aspartoacylase (Adipocytes_RE2644C)
   H2O + N-acetyl-L-asparagine ⇌ acetate + asparagine  (cytosol)
   Genes: ASPA or ACY3

43. Hydrolysis of Acetyl-Lysine (Adipocytes_ACLYSHYc)
   H2O + Acetyl-L-Lysine ⇌ acetate + lysine  (cytosol)

44. Acetyl Coenzyme A Synthetase (Adipocytes_ACS)
   acetate + ATP + CoA → acetyl-CoA + AMP + PPi  (cytosol)
   Genes: ACSS2

45. Acetyl Coenzyme A C-Acetyltransferase (Adipocytes_ACACT1r)
   2 acetyl-CoA → acetoacetyl-CoA + CoA  (cytosol)
   Genes: ACAT2

46. Hydroxymethylglutaryl Coenzyme A Synthase (Ir) (Adipocytes_HMGCOASi)
   acetoacetyl-CoA + acetyl-CoA + H2O → CoA + H+ + HMG-CoA  (cytosol)
   Genes: HMGCS1

47. (R)-Mevalonate:NADP+ Oxidoreductase (Coa Acylating) (Adipocytes_r0488)
   2 H+ + HMG-CoA + 2 NADPH → (R)-mevalonate + CoA + 2 NADP+  (cytosol)
   Genes: HMGCR

48. N-Acetylglucosamine-6-Phosphate Synthase (Adipocytes_ACGAM6PSi)
   acetyl-CoA + glucosamine-6-phosphate → CoA + H+ + N-acetylglucosamine-6-phosphate  (cytosol)
   Genes: GNPNAT1

49. Phosphoacetylglucosamine Mutase (Adipocytes_ACGAMPM)
   N-acetylglucosamine-6-phosphate → N-acetylglucosamine-1-phosphate  (cytosol)
   Genes: PGM3

50. UDP-N-Acetylglucosamine Diphosphorylase (Adipocytes_UAGDP)
   H+ + N-acetylglucosamine-1-phosphate + UTP → PPi + UDP-N-acetylglucosamine  (cytosol)
   Genes: UAP1 or UAP1L1

51. Acetyl Coenzyme A Hydrolase (Adipocytes_ACOAHi)
   acetyl-CoA + H2O → acetate + CoA + H+  (cytosol)
   Genes: ACOT12

52. Fatty Acyl Coenzyme A Synthase (N-C8:0CoA), Lumped Reaction (Adipocytes_FAS80COA_L)
   acetyl-CoA + 9 H+ + 3 malonyl-CoA + 6 NADPH → 3 CO2 + 3 CoA + 3 H2O + 6 NADP+ + octanoyl-CoA  (cytosol)
   Genes: FASN

53. Fatty Acyl Coenzyme A Synthase (N-C10:0CoA) (Adipocytes_FAS100COA)
   3 H+ + malonyl-CoA + 2 NADPH + octanoyl-CoA → CO2 + CoA + decanoyl-CoA + H2O + 2 NADP+  (cytosol)

54. Fatty-Acyl Coenzyme A Synthase (N-C12:0CoA) (Adipocytes_FAS120COA)
   decanoyl-CoA + 3 H+ + malonyl-CoA + 2 NADPH → CO2 + CoA + H2O + lauroyl-CoA + 2 NADP+  (cytosol)

55. Fatty-Acyl Coenzyme A Synthase (N-C14:0CoA) (Adipocytes_FAS140COA)
   3 H+ + lauroyl-CoA + malonyl-CoA + 2 NADPH → CO2 + CoA + H2O + myristoyl-CoA + 2 NADP+  (cytosol)

56. Desaturation of Myristic Acid to 9-Tetradecenoic Acid (Adipocytes_DESAT14_9)
   H+ + myristoyl-CoA + NADH + O2 → 2 H2O + NAD+ + Tetradecenoyl Coenzyme A (N-C14:1)  (cytosol)
   Genes: FADS2

57. Hydrolysis of Fatty Acyl Coenzyme A (14:1) (Adipocytes_TTDCEAc)
   H2O + Tetradecenoyl Coenzyme A (N-C14:1) → (9E)-tetradecenoic acid + CoA + H+  (cytosol)
   Genes: ACOT1

58. Fatty-Acyl Coenzyme A Synthase (N-C16:0CoA) (Adipocytes_FAS160COA)
   3 H+ + malonyl-CoA + myristoyl-CoA + 2 NADPH → CO2 + CoA + H2O + 2 NADP+ + palmitoyl-CoA  (cytosol)

59. Palmitoyl Coenzyme A Desaturase (N-C16:0CoA -> N-C16:1CoA) (Adipocytes_DESAT16_2)
   H+ + NADH + O2 + palmitoyl-CoA → 2 H2O + NAD+ + palmitoleoyl-CoA  (cytosol)
   Genes: SCD

60. Acyl-CoA pool formation and breakdown (Adipocytes_MAR10036)
   0.1666 myristoyl-CoA + 0.3336 oleoyl-CoA + 0.1666 palmitoleoyl-CoA + 0.1666 palmitoyl-CoA + 0.1666 stearoyl-CoA → acyl-CoA pool  (cytosol)

61. Dihydrosphingosine N-Acyltransferase (Adipocytes_DSAT)
   sphinganine + acyl-CoA pool → CoA + dihydroceramide pool + H+  (cytosol)
   Genes: CERS4 or CERS5 or CERS2 or CERS3 or CERS6 or CERS1

62. Re2675C2 (Adipocytes_RE2675C2)
   dihydroceramide pool + H+ + NADPH + O2 → ceramide pool + 2 H2O + NADP+  (cytosol)
   Genes: DEGS1 or DEGS2

63. Sphingomyelin Synthase (Homo Sapiens) (Adipocytes_SMS)
   ceramide pool + PC-LD pool → 1,2-diacylglycerol-LD-TAG pool + SM pool  (cytosol)
   Genes: SGMS2 or SGMS1

64. Diacylglycerol Phosphate Kinase (Homo Sapiens) (Adipocytes_DAGK_hs)
   1,2-diacylglycerol-LD-TAG pool + ATP → ADP + H+ + phosphatidate-LD-TAG pool  (cytosol)
   Genes: DGKG or DGKA or DGKD or DGKH or DGKB or DGKQ or DGKZ or DGKE or DGKI or DGKK

65. Phospholipase D (Adipocytes_RE3273C)
   H2O + PI pool ⇌ H+ + inositol + phosphatidate-LD-TAG pool  (cytosol)
   Genes: PLD2

66. Phosphatidylinositol Synthase (Homo Sapiens) (Adipocytes_CDIPTr)
   CDP-diacylglycerol-LD-PI pool + inositol ⇌ CMP + H+ + PI pool  (cytosol)
   Genes: CDIPT

67. Phosphatidylinositol Phospholipase C (Adipocytes_PIPLC)
   H2O + PI pool → 1,2-diacylglycerol-LD-TAG pool + H+ + inositol-1-phosphate  (cytosol)
   Genes: PLCB4 or PLCH1 or PLCD4 or PLCL1 or PLCG1 or PLCB2 or PLCE1 or PLCZ1 or PLCH2 or PLCB3 or PLCL2 or PLCD3 or ENSG00000182621 or PLCD1 or ENSG00000197943 or PLCXD2

68. Lipase (Adipocytes_LPS2)
   1,2-diacylglycerol-LD-TAG pool + H2O → 1-acylglycerol-LD-TG1 pool + H+ + fatty acid pool  (cytosol)
   Genes: PNPLA4 or LIPE or PNPLA3 or LIPG or AADAC or DAGLA or DAGLB or LIPC or CEL or PNLIP or PNPLA2 or LIPF or PNLIPRP1 or PNLIPRP3 or PNLIPRP2

69. Lipase (Adipocytes_LPS3)
   1-acylglycerol-LD-TG1 pool + H2O → glycerol + H+ + fatty acid pool  (cytosol)
   Genes: MGLL or ABHD12 or ABHD6

70. Glycerol Kinase (Adipocytes_GLYK)
   ATP + glycerol → ADP + H+ + sn-glycerol-3-phosphate  (cytosol)
   Genes: GK5 or GK2 or GK or GK3

71. Phosphatidyl-CMP: Glycerophosphate Phosphatidyltransferase (Adipocytes_PGPPT)
   CDP-diacylglycerol-LD-PI pool + sn-glycerol-3-phosphate → CMP + H+ + PGP-CL pool  (cytosol)
   Genes: PGS1

72. Glycerol-3-Phosphate Acyltransferase (Adipocytes_GPAM_hs)
   sn-glycerol-3-phosphate + acyl-CoA pool → CoA + 1-acylglycerol-3P pool  (cytosol)
   Genes: GPAM or GPAT3 or GPAT4 or GPAT2

73. 1-Acylglycerol-3-Phosphate O-Acyltransferase (Adipocytes_HMR_0588)
   1-acylglycerol-3P pool + acyl-CoA pool → CoA + phosphatidate-LD-TAG pool  (cytosol)
   Genes: ABHD5 or AGPAT4 or MBOAT2 or AGPAT5 or AGPAT3 or AGPAT2 or MBOAT1 or LCLAT1 or AGPAT1

74. Fatty acid pool formation and breakdown (Adipocytes_MAR10033)
   fatty acid pool → 0.1666 myristic acid + 0.3336 oleate + 0.1666 palmitate + 0.1666 palmitolate + 0.1666 stearate  (cytosol)

75. Fatty-Acid- Coenzyme A Ligase (Tetradecanoate) (Adipocytes_FACOAL140i)
   ATP + CoA + myristic acid → AMP + myristoyl-CoA + PPi  (cytosol)
   Genes: ACSL4 or ACSBG1 or ACSL3 or ACSBG2 or SLC27A2 or ACSL1 or ACSL6 or ACSL5 or MEIKIN

76. Carnitine O-Palmitoyltransferase (Adipocytes_HMR_2608)
   CoA + tetradecanoylcarnitine ⇌ L-carnitine + myristoyl-CoA  (cytosol)
   Genes: CPT1A or CPT1C or CPT1B

77. Production of Octanoylcarnitine (Adipocytes_C80CPT1)
   CoA + L-octanoylcarnitine ⇌ L-carnitine + octanoyl-CoA  (cytosol)
   Genes: CPT1A or CPT1C or CPT1B

78. Carnitine O-Palmitoyltransferase (Adipocytes_LNELDCCPT1)
   (6Z,9Z)-octadecadienoyl-CoA + L-carnitine → (6Z,9Z)-octadecadienoylcarnitine + CoA  (cytosol)
   Genes: CPT1A or CPT1C or CPT1B

79. Production of Stearoylcarnitine (Adipocytes_C180CPT1)
   CoA + stearoylcarnitine ⇌ L-carnitine + stearoyl-CoA  (cytosol)
   Genes: CPT1A or CPT1C or CPT1B

80. Carnitine C22:6 Transferase (Adipocytes_C226CPT1)
   (4Z,7Z,10Z,13Z,16Z,19Z)-docosahexaenoyl-CoA + L-carnitine → CoA + docosahexaenoylcarnitine  (cytosol)
   Genes: CPT1A or CPT1C or CPT1B

81. Carnitine O-Palmitoyltransferase (Adipocytes_LNLNCACPT1)
   L-carnitine + linolenoyl-CoA ⇌ CoA + Alpha-Linolenyl Carnitine  (cytosol)
   Genes: CPT1A or CPT1C or CPT1B

82. Production of Tiglylcarnitine (Adipocytes_C51CPT1)
   L-carnitine + tiglyl-CoA → CoA + Tiglyl Carnitine  (cytosol)
   Genes: CPT1A or CPT1C or CPT1B

83. Carnitine Fatty-Acyl Transferase (Adipocytes_HPDCACRNCPT1)
   heptadecanoyl-CoA + L-carnitine → CoA + heptadecanoylcarnitine  (cytosol)
   Genes: CPT1A or CPT1C or CPT1B

84. Carnitine Fatty-Acyl Transferase (Adipocytes_PTDCACRNCPT1)
   L-carnitine + pentadecanoyl-CoA → CoA + pentadecanoylcarnitine  (cytosol)
   Genes: CPT1A or CPT1C or CPT1B

85. Carnitine O-Palmitoyltransferase (Adipocytes_LNLNCGCPT1)
   gamma-linolenoyl-CoA + L-carnitine → CoA + gamma-linolenoylcarnitine  (cytosol)
   Genes: CPT1A or CPT1C or CPT1B

86. Carnitine O-Palmitoyltransferase (Adipocytes_HMR_2711)
   CoA + octadecatrienoylcarnitine ⇌ L-carnitine + linolenoyl-CoA  (cytosol)
   Genes: CPT1A or CPT1C or CPT1B

87. Production of Decanoylcarnitine (Adipocytes_C100CPT1)
   decanoyl-CoA + L-carnitine → CoA + Decanoyl Carnitine  (cytosol)
   Genes: CPT1A or CPT1C or CPT1B

88. Carnitine O-Palmitoyltransferase (Adipocytes_ADRNCPT1)
   (7Z,10Z,13Z,16Z)-docosatetraenoyl-CoA + L-carnitine → CoA + ocosatetraenoylcarnitine  (cytosol)
   Genes: CPT1A or CPT1C or CPT1B

89. Production of Butyrylcarnitine (Adipocytes_C40CPT1)
   butyryl-CoA + L-carnitine ⇌ CoA + O-butanoylcarnitine  (cytosol)
   Genes: CPT1A or CPT1C or CPT1B

90. Production of Palmitoylcarnitine (Adipocytes_C160CPT1)
   CoA + L-palmitoylcarnitine ⇌ L-carnitine + palmitoyl-CoA  (cytosol)
   Genes: CPT1A or CPT1C or CPT1B

91. Serine C-Palmitoyltransferase (Adipocytes_SERPT)
   H+ + palmitoyl-CoA + serine → 3-dehydrosphinganine + CO2 + CoA  (cytosol)
   Genes: SPTLC1 and SPTLC2 and SPTLC3

92. 3-Dehydrosphinganine Reductase (Adipocytes_3DSPHR)
   3-dehydrosphinganine + H+ + NADPH → NADP+ + sphinganine  (cytosol)
   Genes: KDSR

93. Steroyl Coenzyme A, Hydrogen-Donor:Oxygen Oxidoreductase Polyunsaturated Fatty Acid Biosynthesis (Adipocytes_r0510)
   2 ferrocytochrome B5 + 2 H+ + O2 + palmitoyl-CoA → 2 ferricytochrome B5 + 2 H2O + palmitoleoyl-CoA  (cytosol)
   Genes: SCD or SCD5

94. NADH:Ferricytochrome-B5 Oxidoreductase (Adipocytes_r0023)
   2 ferricytochrome B5 + NADH → 2 ferrocytochrome B5 + H+ + NAD+  (cytosol)
   Genes: CYB5R4 or CYB5R3 or CYB5R1 or CYB5R2 or CYB5R5

95. Steroyl Coenzyme A, Hydrogen-Donor:Oxygen Oxidoreductase Polyunsaturated Fatty Acid Biosynthesis (Adipocytes_r0511)
   2 ferrocytochrome B5 + 2 H+ + O2 + stearoyl-CoA → 2 ferricytochrome B5 + 2 H2O + oleoyl-CoA  (cytosol)
   Genes: SCD or SCD5

96. RE3224C (Adipocytes_RE3224C)
   H+ + malonyl-CoA + oleoyl-CoA → 3-oxo-11-cis-eicosenoyl-CoA + CO2 + CoA  (cytosol)
   Genes: ELOVL5 or ELOVL1 or ELOVL4 or ELOVL3 or ELOVL7 or ELOVL6 or ELOVL2

97. RE3227C (Adipocytes_RE3227C)
   3-oxo-11-cis-eicosenoyl-CoA + H+ + NADPH → 3(S)-hydroxy-11-cis-eicosenoyl-CoA + NADP+  (cytosol)
   Genes: HSD17B12

98. RE3228C (Adipocytes_RE3228C)
   3(S)-hydroxy-11-cis-eicosenoyl-CoA → H2O + trans,cis-2,11-eicosadienoyl-CoA  (cytosol)
   Genes: HACD3 or HIGD2A or HACD1 or HACD4 or HACD2

99. RE3229C (Adipocytes_RE3229C)
   H+ + NADPH + trans,cis-2,11-eicosadienoyl-CoA → (11Z)-eicosenoyl-CoA + NADP+  (cytosol)
   Genes: TECR or TECRL

100. RE3225C (Adipocytes_RE3225C)
   (11Z)-eicosenoyl-CoA + H+ + malonyl-CoA → 3-oxo-13cis-docosenoyl-CoA + CO2 + CoA  (cytosol)
   Genes: ELOVL5 or ELOVL1 or ELOVL4 or ELOVL3 or ELOVL7 or ELOVL6 or ELOVL2

101. RE3230C (Adipocytes_RE3230C)
   3-oxo-13cis-docosenoyl-CoA + H+ + NADPH → 3(S)-hydroxy-13-cis-docosenoyl-CoA + NADP+  (cytosol)
   Genes: HSD17B12

102. RE3231C (Adipocytes_RE3231C)
   3(S)-hydroxy-13-cis-docosenoyl-CoA → H2O + trans,cis-2,13-docosadienoyl-CoA  (cytosol)
   Genes: HACD3 or HIGD2A or HACD1 or HACD4 or HACD2

103. RE3232C (Adipocytes_RE3232C)
   H+ + NADPH + trans,cis-2,13-docosadienoyl-CoA → (13Z)-docosenoyl-CoA + NADP+  (cytosol)
   Genes: TECR or TECRL

104. RE3226C (Adipocytes_RE3226C)
   (13Z)-docosenoyl-CoA + H+ + malonyl-CoA → 3-oxo-cis-15-tetracosaenoyl-CoA + CO2 + CoA  (cytosol)
   Genes: ELOVL5 or ELOVL1 or ELOVL4 or ELOVL3 or ELOVL7 or ELOVL6 or ELOVL2

105. RE3234C (Adipocytes_RE3234C)
   3-oxo-cis-15-tetracosaenoyl-CoA + H+ + NADPH → 3(S)-hydroxy-cis-15-tetracosaenoyl-CoA + NADP+  (cytosol)
   Genes: HSD17B12

106. RE3235C (Adipocytes_RE3235C)
   3(S)-hydroxy-cis-15-tetracosaenoyl-CoA → H2O + trans,cis-2,15-tetracosadienoyl-CoA  (cytosol)
   Genes: HACD3 or HIGD2A or HACD1 or HACD4 or HACD2

107. RE3236C (Adipocytes_RE3236C)
   H+ + NADPH + trans,cis-2,15-tetracosadienoyl-CoA → (15Z)-tetracosenoyl-CoA + NADP+  (cytosol)
   Genes: TECR or TECRL

108. RE3237C (Adipocytes_RE3237C)
   (15Z)-tetracosenoyl-CoA + H2O ⇌ CoA + H+ + nervonic acid  (cytosol)
   Genes: ACOT7 or ACOT2 or BAAT or ACOT4 or ACOT1 or ACOT6

109. RE3238C (Adipocytes_RE3238C)
   (11Z)-eicosenoyl-CoA + H2O → cis-gondoic acid + CoA + H+  (cytosol)
   Genes: ACOT7 or ACOT2 or BAAT or ACOT4 or ACOT1 or ACOT6

110. Fatty Acyl Coenzyme A Desaturase (N-C18:1CoA -> N-C18:2CoA) (Adipocytes_DESAT18_6)
   H+ + NADH + O2 + oleoyl-CoA → (6Z,9Z)-octadecadienoyl-CoA + 2 H2O + NAD+  (cytosol)
   Genes: FADS2

111. RE3245C (Adipocytes_RE3245C)
   H2O + oleoyl-CoA → CoA + H+ + oleate  (cytosol)
   Genes: ACOT7 or ACOT2 or BAAT or ACOT4 or ACOT1 or ACOT6

112. C181 Fatty Acid Activation (Adipocytes_FACOAL181i)
   ATP + CoA + oleate → AMP + oleoyl-CoA + PPi  (cytosol)
   Genes: ACSL4 or ACSBG1 or ACSL3 or ACSBG2 or SLC27A2 or ACSL1 or ACSL6 or ACSL5 or MEIKIN

113. Fatty-Acyl Coenzyme A Synthase (N-C18:0CoA) (Adipocytes_FAS180COA)
   3 H+ + malonyl-CoA + 2 NADPH + palmitoyl-CoA → CO2 + CoA + H2O + 2 NADP+ + stearoyl-CoA  (cytosol)

114. Palmitoyl Coenzyme A Hydrolase (Adipocytes_RE0344C)
   H2O + stearoyl-CoA → CoA + H+ + stearate  (cytosol)
   Genes: ACOT7 or ACOT2 or BAAT or ACOT4 or ACOT1 or ACOT6

115. C180 Fatty Acid Activation (Adipocytes_FACOAL180i)
   ATP + CoA + stearate → AMP + PPi + stearoyl-CoA  (cytosol)
   Genes: ACSL4 or ACSBG1 or ACOT2 or ACSL3 or ACSBG2 or SLC27A2 or ACSL1 or ACSL6 or ACOT4 or ACSL5 or MEIKIN

116. Stearoyl Coenzyme A Desaturase (N-C18:0CoA -> N-C18:1CoA) (Adipocytes_DESAT18_3)
   H+ + NADH + O2 + stearoyl-CoA → 2 H2O + NAD+ + oleoyl-CoA  (cytosol)
   Genes: SCD

117. Stearoyl Coenzyme A Desaturase (N-C18:0CoA -> N-C18:1CoA) (Adipocytes_DESAT18_5)
   H+ + NADH + O2 + stearoyl-CoA → (2E)-octadecenoyl-CoA + 2 H2O + NAD+  (cytosol)
   Genes: SCD

118. Fatty Acyl Coenzyme A Desaturase (N-C18:1CoA -> N-C18:2CoA) (Adipocytes_DESAT18_8)
   (2E)-octadecenoyl-CoA + H+ + NADH + O2 → (6Z,9Z)-octadecadienoyl-CoA + 2 H2O + NAD+  (cytosol)
   Genes: FADS2

119. Stearoyl Coenzyme A Desaturase (N-C18:0CoA -> N-C18:1CoA) (Adipocytes_DESAT18_4)
   H+ + NADH + O2 + stearoyl-CoA → 2 H2O + NAD+ + 11-Octadecenoyl Coenzyme A  (cytosol)
   Genes: SCD

120. Fatty Acyl Coenzyme A Desaturase (N-C18:1CoA -> N-C18:2CoA) (Adipocytes_DESAT18_7)
   H+ + NADH + O2 + 11-Octadecenoyl Coenzyme A → (6Z,9Z)-octadecadienoyl-CoA + 2 H2O + NAD+  (cytosol)
   Genes: FADS2

121. RE0565C (Adipocytes_RE0565C)
   H+ + malonyl-CoA + stearoyl-CoA → 3-oxoeicosanoyl-CoA + CO2 + CoA  (cytosol)
   Genes: ELOVL5 or ELOVL1 or ELOVL4 or ELOVL3 or ELOVL7 or ELOVL6 or ELOVL2

122. RE0566C (Adipocytes_RE0566C)
   3-oxoeicosanoyl-CoA + H+ + NADPH → 3-hydroxyeicosanoyl-CoA + NADP+  (cytosol)
   Genes: HSD17B12

123. RE0567C (Adipocytes_RE0567C)
   3-hydroxyeicosanoyl-CoA → (2E)-eicosenoyl-CoA + H2O  (cytosol)
   Genes: HACD3 or HIGD2A or HACD1 or HACD4 or HACD2

124. RE0568C (Adipocytes_RE0568C)
   (2E)-eicosenoyl-CoA + H+ + NADPH → eicosanoyl-CoA + NADP+  (cytosol)
   Genes: TECR or TECRL

125. Palmitoyl Coenzyme A Hydrolase (Adipocytes_RE0577C)
   eicosanoyl-CoA + H2O → CoA + eicosanoate + H+  (cytosol)
   Genes: ACOT7 or ACOT2 or BAAT or ACOT4 or ACOT1 or ACOT6

126. Fatty-Acid- Coenzyme A Ligase (Adipocytes_FACOAL200)
   ATP + CoA + eicosanoate → AMP + eicosanoyl-CoA + PPi  (cytosol)
   Genes: ACSL4 or ACSBG1 or ACSL3 or ACSBG2 or SLC27A2 or ACSL1 or ACSL6 or ACSL5 or MEIKIN

127. Fatty Acyl Coenzyme A Desaturase (N-C18:2CoA -> N-C18:3CoA) (Adipocytes_DESAT18_10)
   H+ + linolenoyl-CoA + NADH + O2 → (6Z,9Z,12Z,15Z)-octadecatetraenoyl-CoA + 2 H2O + NAD+  (cytosol)
   Genes: FADS2

128. Fatty-Acyl Coenzyme A Elongation (N-C20:4CoA) (Adipocytes_FAEL184)
   (6Z,9Z,12Z,15Z)-octadecatetraenoyl-CoA + 5 H+ + malonyl-CoA + 4 NADPH + O2 → (8Z,11Z,14Z,17Z)-eicosatetraenoyl-CoA + CO2 + CoA + 3 H2O + 4 NADP+  (cytosol)
   Genes: ELOVL5 or ELOVL4 or ELOVL6 or ELOVL2

129. Fatty Acyl Coenzyme A Desaturase (N-C20:4CoA -> N-C20:5CoA) (Adipocytes_DESAT20_2)
   (8Z,11Z,14Z,17Z)-eicosatetraenoyl-CoA + H+ + NADH + O2 → (5Z,8Z,11Z,14Z,17Z)-eicosapentaenoyl-CoA + 2 H2O + NAD+  (cytosol)
   Genes: FADS1

130. Fatty-Acyl Coenzyme A Elongation (N-C20:5CoA) (Adipocytes_FAEL205)
   (5Z,8Z,11Z,14Z,17Z)-eicosapentaenoyl-CoA + 5 H+ + malonyl-CoA + 4 NADPH + O2 → (7Z,10Z,13Z,16Z,19Z)-docosapentaenoyl-CoA + CO2 + CoA + 3 H2O + 4 NADP+  (cytosol)
   Genes: ELOVL5 or ELOVL4 or ELOVL6 or ELOVL2

131. Palmitoyl Coenzyme A Hydrolase (Adipocytes_HMR_0354)
   (6Z,9Z,12Z,15Z)-octadecatetraenoyl-CoA + H2O → CoA + H+ + stearidonic acid  (cytosol)
   Genes: ACOT7 or ACOT2 or BAAT or ACOT4 or ACOT1 or ACOT6

132. Palmitoyl Coenzyme A Hydrolase (Adipocytes_HMR_0350)
   H2O + linolenoyl-CoA → CoA + H+ + linolenate  (cytosol)
   Genes: ACOT7 or ACOT2 or BAAT or ACOT4 or ACOT1 or ACOT6

133. Fatty-Acid- Coenzyme A Ligase (Adipocytes_FACOAL1832)
   ATP + CoA + linolenate → AMP + linolenoyl-CoA + PPi  (cytosol)
   Genes: ACSL4 or ACSBG1 or ACSL3 or ACSBG2 or SLC27A2 or ACSL1 or ACSL6 or ACSL5 or MEIKIN

134. Fas180 (Adipocytes_FAS180)
   3 H+ + malonyl-CoA + 2 NADPH + palmitate → CO2 + CoA + H2O + 2 NADP+ + stearate  (cytosol)

135. C160 Fatty Acid Activation (Adipocytes_FACOAL160i)
   ATP + CoA + palmitate → AMP + palmitoyl-CoA + PPi  (cytosol)
   Genes: ACSL4 or ACSBG1 or ACSL3 or ACSBG2 or SLC27A2 or ACSL1 or ACSL6 or ACSL5 or MEIKIN

136. Fatty-Acid- Coenzyme A Ligase (Hexadecenoate) (Adipocytes_FACOAL161)
   ATP + CoA + palmitolate → AMP + palmitoleoyl-CoA + PPi  (cytosol)
   Genes: ACSL4 or ACSBG1 or ACSL3 or ACSBG2 or SLC27A2 or ACSL1 or ACSL6 or ACSL5 or MEIKIN

137. Ethanolamine Phosphotransferase (Adipocytes_CEPTE)
   1,2-diacylglycerol-LD-TAG pool + CDP-ethanolamine → CMP + H+ + PE-LD pool  (cytosol)
   Genes: CEPT1 or SELENOI

138. Phosphatidylserine Synthase Homo Sapiens (Adipocytes_PSSA2_hs)
   PE-LD pool + serine → ethanolamine + PS-LD pool  (cytosol)
   Genes: PTDSS2

139. RE1978C (Adipocytes_RE1978C)
   arachidonate + ethanolamine → anandamide + H2O  (cytosol)
   Genes: FAAH

140. Ethanolamine Ammonia-Lyase (Acetaldehyde-Forming) (Adipocytes_HMR_0647)
   ethanolamine → acetaldehyde + H+ + NH3  (cytosol)

141. Aldehyde Dehydrogenase (Acetaldehyde, NAD) (Adipocytes_ALDD2x)
   acetaldehyde + H2O + NAD+ → acetate + 2 H+ + NADH  (cytosol)
   Genes: ALDH3B1 or ALDH3A1 or ALDH3B2 or ALDH1A3

142. Aldehyde Dehydrogenase (Acetaldehyde, NADP) (Adipocytes_ALDD2y)
   acetaldehyde + H2O + NADP+ → acetate + 2 H+ + NADPH  (cytosol)
   Genes: ALDH3B1 or ALDH3A1 or ALDH3B2 or ALDH1A3

143. Psdm_Hsc (Adipocytes_PSDm_hsc)
   H+ + PS-LD pool → CO2 + PE-LD pool  (cytosol)
   Genes: PISD

144. Phospholipase D (Adipocytes_RE3301C)
   H2O + PS-LD pool → H+ + phosphatidate-LD-TAG pool + serine  (cytosol)
   Genes: PLD1 or PLD3 or PLD2 or PLD4

145. L-Serine:Pyruvate Aminotransferase (Adipocytes_r0160)
   pyruvate + serine → alanine + hydroxypyruvate  (cytosol)
   Genes: AGXT

146. Hydroxypyruvate Reductase (NADPH) (Adipocytes_HPYRRy)
   H+ + hydroxypyruvate + NADPH → glycerate + NADP+  (cytosol)
   Genes: GRHPR

147. ATP:(R)-Glycerate 3-Phosphotransferase Ec:2.7.1.31 (Adipocytes_r0339)
   ATP + glycerate → 3-phospho-D-glycerate + ADP + H+  (cytosol)
   Genes: GLYCTK

148. Phosphoglycerate Mutase (Adipocytes_PGM)
   2-phospho-D-glycerate ⇌ 3-phospho-D-glycerate  (cytosol)
   Genes: PGAM2 or PGAM1 or BPGM or PGAM4

149. Phosphoglycerate Kinase (Adipocytes_PGK)
   1,3-bisphospho-D-glycerate + ADP ⇌ 3-phospho-D-glycerate + ATP  (cytosol)
   Genes: CRISP3 or PGK1 or MIA3 or PGK2

150. Phosphoglycerate Dehydrogenase (Adipocytes_PGCD)
   3-phospho-D-glycerate + NAD+ ⇌ 3-phosphonooxypyruvate + H+ + NADH  (cytosol)
   Genes: PHGDH or UBAC2

151. Phosphoserine Transaminase (Adipocytes_PSERT)
   3-phosphonooxypyruvate + glutamate ⇌ 3-phosphoserine + AKG  (cytosol)
   Genes: PSAT1

152. Phosphoserine Phosphatase (L-Serine) (Adipocytes_PSP_L)
   3-phosphoserine + H2O → Pi + serine  (cytosol)
   Genes: VPS29 or PSPH

153. Glycine Hydroxymethyltransferase, Reversible (Adipocytes_GHMT2r)
   serine + THF ⇌ 5,10-methylene-THF + glycine + H2O  (cytosol)
   Genes: SHMT1

154. 5, 10-Methylenetetrahydrofolatereductase (NADPH) (Adipocytes_MTHFR3)
   5,10-methylene-THF + 2 H+ + NADPH → 5-methyl-THF + NADP+  (cytosol)
   Genes: MTHFR

155. Methionine Synthase (Adipocytes_METS)
   5-methyl-THF + homocysteine → H+ + methionine + THF  (cytosol)
   Genes: MTR

156. Methionine Adenosyltransferase (Adipocytes_METAT)
   ATP + H2O + methionine → Pi + PPi + SAM  (cytosol)
   Genes: MAT2B or MAT1A or MAT2A

157. Glutamate Formimidoyltransferase (Adipocytes_GluForTx)
   5-formiminotetrahydrofolate + glutamate ⇌ H+ + N-formimino-L-glutamate + THF  (cytosol)
   Genes: FTCD

158. Fldact (Adipocytes_FldAct)
   formaldehyde + THF → 5,10-methylene-THF + H2O  (cytosol)

159. Methylenetetrahydrofolate Dehydrogenase (NADP) (Adipocytes_MTHFD)
   5,10-methenyl-THF + NADPH ⇌ 5,10-methylene-THF + NADP+  (cytosol)
   Genes: MTHFD1

160. Methylenetetrahydrofolate Dehydrogenase (NAD) (Adipocytes_MTHFD2)
   5,10-methenyl-THF + NADH ⇌ 5,10-methylene-THF + NAD+  (cytosol)
   Genes: MTHFD1

161. 5-Methyltetrahydrofolate:NAD+ Oxidoreductase / Ec:1.5.1.20 (Adipocytes_r0792)
   5,10-methylene-THF + 2 H+ + NADH → 5-methyl-THF + NAD+  (cytosol)
   Genes: MTHFR

162. Formate-Tetrahydrofolate Ligase (Adipocytes_FTHFL)
   ATP + formate + THF → 10-formyl-THF + ADP + Pi  (cytosol)
   Genes: MTHFD1

163. Methenyltetrahydrofolate Cyclohydrolase (Adipocytes_MTHFC)
   10-formyl-THF + H+ ⇌ 5,10-methenyl-THF + H2O  (cytosol)
   Genes: MTHFD1

164. Formiminotetrahydrofolate Cyclodeaminase (Ec 4.3.1.4) (Adipocytes_FORTHFC)
   5,10-methenyl-THF + NH3 ⇌ 5-formiminotetrahydrofolate + H+  (cytosol)
   Genes: FTCD

165. Formyltetrahydrofolate Dehydrogenase (Adipocytes_FTHFDH)
   10-formyl-THF + H2O + NADP+ → CO2 + H+ + NADPH + THF  (cytosol)
   Genes: ALDH1L2 or ALDH1L1

166. Hydrolysis of Glycylproline (Adipocytes_PROGLYPRO1c)
   H2O + L-Prolinylglycine ⇌ glycine + proline  (cytosol)
   Genes: PEPD

167. Hydrolysis of Prolylglycine (Adipocytes_GLYPROPRO1c)
   H2O + Glycylproline ⇌ glycine + proline  (cytosol)
   Genes: PEPD

168. Glycine N-Methyltransferase (Adipocytes_GNMT)
   glycine + SAM → H+ + SAH + sarcosine  (cytosol)
   Genes: GNMT

169. L-Serine Ammonia-Lyase Ec:4.3.1.17 (Adipocytes_r0060)
   serine → H+ + NH3 + pyruvate  (cytosol)
   Genes: SDS or SDSL or SRR

170. L-Cysteine L-Homocysteine-Lyase (Deaminating) (Adipocytes_r0193)
   cysteine + H2O ⇌ H+ + H2S + NH4+ + pyruvate  (cytosol)
   Genes: CTH

171. D-Lactate Dehydrogenase (Adipocytes_LDH_D)
   H+ + NADH + pyruvate → D-lactate + NAD+  (cytosol)
   Genes: LDHD

172. L-Lactate Dehydrogenase (Adipocytes_LDH_L)
   H+ + NADH + pyruvate ⇌ L-lactate + NAD+  (cytosol)
   Genes: LDHB or LDHA or UEVLD or LDHC or LDHAL6A or LDHAL6B

173. RE1919C (Adipocytes_RE1919C)
   dopamine + pyruvate → H2O + salsolinol-1-carboxylate  (cytosol)

174. Aromatic-L-Amino-Acid Decarboxylase (Adipocytes_RE1921C)
   salsolinol-1-carboxylate → 1,2-dehydrosalsolinol + CO2 + 2 H+  (cytosol)
   Genes: DDC

175. Pyruvate Kinase (Adipocytes_RE2954C)
   dTDP + H+ + PEP ⇌ dTTP + pyruvate  (cytosol)
   Genes: PKM or PKLR